Pyrimidine metabolism in Enterococcus sp. 7L76
Subsystem of Path2Models BMID000000142804, a genome-scale metabolic model of Enterococcus sp. 7L76. It holds 62 reactions and 37 genes.
The model assigns no subsystems; reactions are grouped by the KEGG pathway of their KEGG reaction, so a group may be only a fragment of its pathway. Arrows are two-way because the pipeline did not curate directions.

- UDP + ADP <-> ATP + UMP(2-) in the intracellular. ATP:UMP phosphotransferase (EC 2.7.4.14, 2.7.4.22, 2.7.4.25, 2.7.4.4), encoded by ENT_16100 or ENT_09380.
- uracil + 5-phosphoribosyl diphosphate <-> diphosphate(3-) + UMP(2-) in the intracellular. UMP:diphosphate phospho-alpha-D-ribosyltransferase (EC 2.4.2.9), encoded by ENT_11290 or ENT_17280.
- orotate + 5-phosphoribosyl diphosphate <-> diphosphate(3-) + orotidine 5'-phosphate(3-) in the intracellular. Orotidine-5'-phosphate:diphosphate phospho-alpha-D-ribosyl-transferase (EC 2.4.2.10), encoded by ENT_11190.
- H(+) + orotidine 5'-phosphate(3-) <-> CO(2) + UMP(2-) in the intracellular. orotidine-5'-phosphate carboxy-lyase (UMP-forming) (EC 4.1.1.23), encoded by ENT_11200.
- H(+) + ADP + UMP(2-) <-> uridine + ATP in the intracellular. ATP:uridine 5'-phosphotransferase (EC 2.7.1.48), encoded by ENT_22670.
- 2 H(+) + UDP + UMP(2-) <-> UTP (3-) + uridine in the intracellular. UTP:uridine 5'-phosphotransferase (EC 2.7.1.48), encoded by ENT_22670.
- H(+) + uridine + GTP <-> H(+) + GDP(2-) + UMP(2-) in the intracellular. GTP:uridine 5'-phosphotransferase (EC 2.7.1.48), encoded by ENT_22670.
- H(+) + cytidine + GTP <-> H(+) + GDP(2-) + CMP in the intracellular. GTP:cytidine 5'-phosphotransferase (EC 2.7.1.-, 2.7.1.48), encoded by ENT_22670.
- 2 H(+) + UMP(2-) + IDP <-> uridine + ITP(3-) in the intracellular. ITP:uridine 5'-phosphotransferase (EC 2.7.1.48), encoded by ENT_22670.
- 2 H(+) + CMP + IDP <-> cytidine + ITP(3-) in the intracellular. ITP:cytidine 5'-phosphotransferase (EC 2.7.1.48), encoded by ENT_22670.
- H(+) + CMP + ADP <-> ATP + cytidine in the intracellular. ATP:cytidine 5'-phosphotransferase (EC 2.7.1.-, 2.7.1.48, 2.7.1.76), encoded by ENT_22670.
- 2 H(+) + UDP + CMP <-> UTP (3-) + cytidine in the intracellular. UTP:cytidine 5'-phosphotransferase (EC 2.7.1.48), encoded by ENT_22670.
- H(+) + CMP + dADP <-> dATP + cytidine in the intracellular. dATP:cytidine 5'-phosphotransferase (EC 2.7.1.48), encoded by ENT_22670.
- 2 H(+) + CMP + dGDP <-> cytidine + dGTP(3-) in the intracellular. dGTP:cytidine 5'-phosphotransferase (EC 2.7.1.48), encoded by ENT_22670.
- 2 H(+) + dTDP + CMP <-> cytidine + dTTP(3-) in the intracellular. dTTP:cytidine 5'-phosphotransferase (EC 2.7.1.48), encoded by ENT_22670.
- 2 H(+) + CMP + dCDP <-> cytidine + dCTP(3-) in the intracellular. dCTP:cytidine 5'-phosphotransferase (EC 2.7.1.48), encoded by ENT_22670.
- 2 H(+) + CMP + dUDP <-> cytidine + dUTP(3-) in the intracellular. dUTP:cytidine 5'-phosphotransferase (EC 2.7.1.48), encoded by ENT_22670.
- H(+) + H2O + cytidine <-> NH4(+) + uridine in the intracellular. Cytidine aminohydrolase (EC 3.5.4.5), encoded by ENT_02480.
- 2 H(+) + CTP(3-) + ADP + phosphate <-> UTP (3-) + NH4(+) + ATP in the intracellular. UTP:ammonia ligase (ADP-forming) (EC 6.3.4.2), encoded by ENT_05720.
- H(+) + H2O + dCMP(2-) <-> NH4(+) + dUMP in the intracellular. dCMP aminohydrolase (EC 3.5.4.12, 3.5.4.14), encoded by ENT_16610.
- H2O + dUTP(3-) <-> H(+) + diphosphate(3-) + dUMP in the intracellular. dUTP nucleotidohydrolase (EC 3.6.1.19, 3.6.1.23), encoded by ENT_00980 or ENT_30080.
- H(+) + dUMP + ADP <-> ATP + 2'-deoxyuridine in the intracellular. ATP:deoxyuridine 5'-phosphotransferase (EC 2.7.1.21, 2.7.1.76), encoded by ENT_17330.
- H(+) + H2O + 2'-deoxycytidine <-> NH4(+) + 2'-deoxyuridine in the intracellular. Deoxycytidine aminohydrolase (EC 3.5.4.14, 3.5.4.5), encoded by ENT_02480.
- 2'-deoxyuridine + phosphate <-> uracil + 2-deoxy-alpha-D-ribose 1-phosphate(2-) in the intracellular. deoxyuridine:orthophosphate 2-deoxy-D-ribosyltransferase (EC 2.4.2.1, 2.4.2.2, 2.4.2.23, 2.4.2.4), encoded by ENT_02560 or ENT_02570.
- (6R)-5,10-methylenetetrahydrofolate + dUMP <-> dTMP + dihydrofolate(2-) in the intracellular. 5,10-Methylenetetrahydrofolate:dUMP C-methyltransferase (EC 2.1.1.45), encoded by ENT_09670.
- H(+) + dTMP + ADP <-> ATP + thymidine in the intracellular. ATP:thymidine 5'-phosphotransferase (EC 2.7.1.21), encoded by ENT_17330.
- diphosphate(3-) + A 3'-phosphopolynucleotide <-> UTP (3-) + A 3'-phosphopolynucleotide in the intracellular. UTP:RNA uridylyltransferase (EC 2.7.7.48, 2.7.7.52, 2.7.7.6), encoded by ENT_02990 or ENT_28700.
- UDP + A 3'-phosphopolynucleotide <-> A 3'-phosphopolynucleotide + phosphate in the intracellular. polyribonucleotide:phosphate uridylyltransferase (EC 2.7.7.8), encoded by ENT_28110.
- A 3'-phosphopolynucleotide + CTP(3-) <-> diphosphate(3-) + A 3'-phosphopolynucleotide in the intracellular. CTP:RNA cytidylyltransferase (DNA-directed) (EC 2.7.7.48, 2.7.7.6), encoded by ENT_02990 or ENT_28700.
- CDP + A 3'-phosphopolynucleotide <-> A 3'-phosphopolynucleotide + phosphate in the intracellular. polyribonucleotide:phosphate cytidylyltransferase (EC 2.7.7.8), encoded by ENT_28110.
- diphosphate(3-) + DNA <-> dCTP(3-) + DNA in the intracellular. Deoxycytidine triphosphate:DNA deoxynucleotidyltransferase (DNA-directed) (EC 2.7.7.7), encoded by ENT_00570 or ENT_16590 or ENT_19000 or ENT_19270 or ENT_19450 or ENT_22130 or ENT_30700.
- 2 H(+) + dCDP + UMP(2-) <-> uridine + dCTP(3-) in the intracellular. dCTP:uridine 5'-phosphotransferase (EC 2.7.1.48), encoded by ENT_22670.
- H(+) + ATP + dCDP <-> dCTP(3-) + ADP in the intracellular. ATP:dCDP phosphotransferase (EC 2.7.4.6), encoded by ENT_30610.
- H(+) + dADP + UMP(2-) <-> dATP + uridine in the intracellular. dATP:uridine 5'-phosphotransferase (EC 2.7.1.48), encoded by ENT_22670.
- 2 H(+) + dGDP + UMP(2-) <-> uridine + dGTP(3-) in the intracellular. dGTP:uridine 5'-phosphotransferase (EC 2.7.1.48), encoded by ENT_22670.
- 2 H(+) + dTDP + UMP(2-) <-> uridine + dTTP(3-) in the intracellular. dTTP:uridine 5'-phosphotransferase (EC 2.7.1.48), encoded by ENT_22670.
- diphosphate(3-) + DNA <-> dTTP(3-) + DNA in the intracellular. deoxythymidine triphosphate:DNA deoxynucleotidyltransferase (DNA-directed) (EC 2.7.7.7), encoded by ENT_00570 or ENT_16590 or ENT_19000 or ENT_19270 or ENT_19450 or ENT_22130 or ENT_30700.
- H(+) + dTDP + ATP <-> dTTP(3-) + ADP in the intracellular. ATP:dTDP phosphotransferase (EC 2.7.4.6), encoded by ENT_30610.
- 2 H(+) + dUDP + UMP(2-) <-> uridine + dUTP(3-) in the intracellular. dUTP:uridine 5'-phosphotransferase (EC 2.7.1.48), encoded by ENT_22670.
- H(+) + ATP + dUDP <-> dUTP(3-) + ADP in the intracellular. ATP:dUDP phosphotransferase (EC 2.7.4.6), encoded by ENT_30610.
- H(+) + diphosphate(3-) + UMP(2-) <-> UTP (3-) + H2O in the intracellular. Uridine triphosphate pyrophosphohydrolase (EC 3.1.3.31, 3.1.4.1, 3.6.1.19, 3.6.1.23, 3.6.1.8, 3.6.1.9), encoded by ENT_30080.
- H(+) + UDP + ATP <-> UTP (3-) + ADP in the intracellular. ATP:UDP phosphotransferase (EC 2.7.4.6), encoded by ENT_30610.
- 2 H(+) + CTP(3-) + ADP + L-glutamate + phosphate <-> UTP (3-) + H2O + ATP + L-glutamine zwitterion in the intracellular. UTP:L-glutamine amido-ligase (ADP-forming) (EC 6.3.4.2), encoded by ENT_05720.
- H2O + 2 ATP + L-glutamine zwitterion + bicarbonate <-> 2 H(+) + carbamoyl phosphate(2-) + 2 ADP + L-glutamate + phosphate in the intracellular. hydrogen-carbonate:L-glutamine amido-ligase (ADP-forming, carbamate-phosphorylating) (EC 6.3.5.5), encoded by ENT_11230.
- H(+) + N-carbamoyl-L-aspartate(2-) + phosphate <-> carbamoyl phosphate(2-) + L-aspartate(1-) in the intracellular. carbamoyl-phosphate:L-aspartate carbamoyltransferase (EC 2.1.3.2), encoded by ENT_11270.
- cytidine + phosphate <-> alpha-D-ribose 1-phosphate(2-) + cytosine in the intracellular. Cytidine:orthophosphate alpha-D-ribosyltransferase (EC 2.4.2.2), encoded by ENT_02460.
- H2O + cytidine <-> beta-D-ribose + cytosine in the intracellular. Cytidine ribohydrolase (EC 3.2.2.1, 3.2.2.3, 3.2.2.8), encoded by ENT_02460.
- orotate + succinate(2-) <-> (S)-dihydroorotate + fumarate(2-) in the intracellular. (S)-dihydroorotate:fumarate oxidoreductase (EC 1.3.98.1), encoded by ENT_11210.
- H2O + (S)-dihydroorotate <-> H(+) + N-carbamoyl-L-aspartate(2-) in the intracellular. (S)-dihydroorotate amidohydrolase (EC 3.5.2.3), encoded by ENT_11260 or ENT_22550.
- orotate + a quinol <-> a quinone + (S)-dihydroorotate in the intracellular. (S)-dihydroorotate:quinone oxidoreductase (EC 1.3.5.2), encoded by ENT_11210.
- H(+) + NADH(2-) + orotate <-> (S)-dihydroorotate + NAD(+) in the intracellular. (S)-dihydroorotate:NAD+ oxidoreductase (EC 1.3.1.14, 1.3.3.2, 1.3.99.11), encoded by ENT_11210.
- H2O + 5,6-dihydrouracil <-> H(+) + N-carbamoyl-beta-alaninate in the intracellular. 5,6-Dihydrouracil amidohydrolase (EC 3.5.2.2), encoded by ENT_17580.
- H(+) + CDP + ATP <-> CTP(3-) + ADP in the intracellular. ATP:CDP phosphotransferase (EC 2.7.4.3, 2.7.4.6), encoded by ENT_30610.
- CDP + ADP <-> ATP + CMP in the intracellular. ATP:CMP phosphotransferase (EC 2.7.4.14, 2.7.4.25, 2.7.4.3), encoded by ENT_09380.
- H2O + 5,6-dihydrothymine <-> H(+) + 3-ureido-isobutyrate in the intracellular. 5,6-Dihydrothymine amidohydrolase (EC 3.5.2.2), encoded by ENT_17580.
- H2O + 2',3'-cyclic UMP <-> H(+) + 3'-UMP in the intracellular. 2',3'-Cyclic UMP 3'-nucleotidohydrolase (EC 3.1.4.16), encoded by ENT_26690.
- H2O + 2',3'-cyclic CMP <-> H(+) + 3'-CMP in the intracellular. 2',3'-Cyclic CMP 3'-nucleotidohydrolase (EC 3.1.4.16), encoded by ENT_26690.
- thioredoxin + UDP <-> thioredoxin disulfide + H2O + dUDP in the intracellular. 2'-Deoxyuridine 5'-diphosphate:oxidized-thioredoxin 2'-oxidoreductase (EC 1.17.4.1), encoded by ENT_25200.
- H(+) + thioredoxin disulfide + NADPH <-> thioredoxin + NADP(+) in the intracellular. NADPH:oxidized-thioredoxin oxidoreductase (EC 1.6.4.5, 1.8.1.9), encoded by ENT_26670.
- thioredoxin + CDP <-> thioredoxin disulfide + H2O + dCDP in the intracellular. 2'-Deoxycytidine diphosphate:oxidized-thioredoxin 2'-oxidoreductase (EC 1.17.4.1), encoded by ENT_25200.
- dCDP + ADP <-> dCMP(2-) + ATP in the intracellular. ATP:dCMP phosphotransferase (EC 2.7.4.14, 2.7.4.25, 2.7.4.-), encoded by ENT_09380.
- H2O + dCDP <-> H(+) + dCMP(2-) + phosphate in the intracellular. dCDP nucleotidohydrolase (EC 3.6.1.12, 3.6.1.15, 3.6.1.19, 3.6.1.6, 3.6.1.9), encoded by ENT_09380.